One subsystem of EMBL GEMs Ruminococcus flavefaciens XPD3002, a genome-scale metabolic model of Ruminococcus flavefaciens XPD3002: 9 reactions.
The model file names no subsystems; reactions are grouped by the subsystem or pathway that their identifiers have in BiGG, VMH, KEGG or MetaCyc, so a group may be only a fragment of its pathway.

1. FASm220
   3 H+ + (S)-Methylmalonyl-CoA + 2 NADPH + Arachidic acid -> CO2 + CoA + H2O + 2 NADP+ + Methyl behenic acid  (cytosol)

2. FASm240
   3 H+ + (S)-Methylmalonyl-CoA + 2 NADPH + Methyl behenic acid -> CO2 + CoA + H2O + 2 NADP+ + Dimethyl lignoceric acid  (cytosol)

3. FASm260
   3 H+ + (S)-Methylmalonyl-CoA + 2 NADPH + Dimethyl lignoceric acid -> CO2 + CoA + H2O + 2 NADP+ + Tri-methyl hexacosanoate  (cytosol)

4. FASm280
   3 H+ + (S)-Methylmalonyl-CoA + 2 NADPH + Tri-methyl hexacosanoate -> CO2 + CoA + H2O + 2 NADP+ + Tetra-methyl octacosanoate  (cytosol)

5. PDIMAS
   2 H+ + 2 Tetra-methyl octacosanoate + Phthiocerol A -> 2 H2O + Phthiocerol dimycocerosate A (Mtb)  (cytosol)

6. PREPTHS
   14 H+ + 2 Malonyl-CoA + 2 (S)-Methylmalonyl-CoA + 10 NADPH + Eicosanoyl-ACP (n-C20:0) -> 2 CO2 + 4 CoA + 5 H2O + 10 NADP+ + Phthiocerol precursor bound ACP  (cytosol)

7. PREPHACPH
   H2O + Phthiocerol precursor bound ACP -> Acyl carrier protein + H+ + Phthiocerol precursor  (cytosol)

8. PHTHDLS
   H+ + Phthiocerol precursor -> CO2 + Phthiodolone  (cytosol)

9. PHTHS
   S-Adenosyl-L-methionine + NADPH + Phthiodolone -> S-Adenosyl-L-homocysteine + NADP+ + Phthiocerol A  (cytosol)

Subsystem: Membrane Metabolism